Path2Models BMID000000140227: Reactions with no subsystem (part 1 of 6)
Organism: Burkholderia mallei (strain NCTC 10247)
864 reactions and 669 genes.

1. Cystathionine L-homocysteine-lyase (deaminating) (MNXR14767_i), EC 4.4.1.8
   H2O + cystathionine <-> homocysteine zwitterion + NH4(+) + pyruvate  (intracellular)
   Genes: BMA10247_1074
   KEGG R01285

2. ammonia monooxygenase (MNXR61178_i), EC 1.14.99.39
   H2O + hydroxylamine + an oxidized electron acceptor <-> NH4(+) + AH2 + dioxygen  (intracellular)
   KEGG R09519

3. succinate:acceptor oxidoreductase (MNXR56677_i), EC 1.3.99.1
   AH2 + fumarate(2-) <-> succinate(2-) + an oxidized electron acceptor  (intracellular)
   Genes: BMA10247_A0499 or BMA10247_A0500 or BMA10247_A0501 or BMA10247_A0502 or BMA10247_A2285 or MetaCyc_GH97_4035_MONOMER or MetaCyc_GH97_5798_MONOMER
   KEGG R00412

4. MNXR62089_i, EC 1.1.99.-
   octan-1-ol + an oxidized electron acceptor <-> AH2 + octanal  (intracellular)
   Genes: MetaCyc_GH97_3392_MONOMER

5. MNXR62680_i, EC 1.3.99.-
   AH2 + (2E)-3-[(3aS,4S,5R,7aS)-5-hydroxy-7a-methyl-1-oxo-octahydro-1H-inden-4-yl]prop-2-enoyl-CoA <-> 5-hydroxy-3-[(3aS,4S,5R,7aS)-7a-methyl-1,5-dioxo-octahydro-1H-inden-4-yl]propanoyl-CoA + an oxidized electron acceptor  (intracellular)

6. MNXR22342_i, EC 1.1.1.145
   H(+) + NADPH + 3-[(3aS,4S,7aS)-7a-methyl-1,5-dioxo-octahydro-1H-inden-4-yl]propanoyl-CoA <-> 5-hydroxy-3-[(3aS,4S,5R,7aS)-7a-methyl-1,5-dioxo-octahydro-1H-inden-4-yl]propanoyl-CoA + NADP(+)  (intracellular)

7. squalene synthase (MNXR55919_i), EC 2.5.1.21
   H(+) + 2 Farnesyl diphosphate + NADPH <-> 2 diphosphate(3-) + squalene + NADP(+)  (intracellular)
   Genes: BMA10247_A2107 or MetaCyc_GH97_5625_MONOMER
   KEGG R06223

8. MNXR64040_i, EC 1.1.1.100
   H(+) + a cis,cis-delta7,19-3-oxo-C38:2-[acp] + NADPH <-> a cis,cis-delta7,19-3-hydroxyC38:2-[acp] + NADP(+)  (intracellular)
   Genes: MetaCyc_GH97_4471_MONOMER or MetaCyc_GH97_1584_MONOMER or MetaCyc_GH97_1792_MONOMER

9. MNXR64074_i, EC 1.1.1.100
   H(+) + a cis,cis-delta21,39-3-oxo-C58:2-[acp] + NADPH <-> a cis,cis-delta21,39-3-hydroxyC58:2-[acp] + NADP(+)  (intracellular)
   Genes: MetaCyc_GH97_4471_MONOMER or MetaCyc_GH97_1584_MONOMER or MetaCyc_GH97_1792_MONOMER

10. MNXR64085_i, EC 1.1.1.100
   H(+) + a cis,cis-delta11,29-3-oxo-C48:2-[acp] + NADPH <-> a cis,cis-delta11,29-3-hydroxy C48:2-[acp] + NADP(+)  (intracellular)
   Genes: MetaCyc_GH97_4471_MONOMER or MetaCyc_GH97_1584_MONOMER or MetaCyc_GH97_1792_MONOMER

11. MNXR20965_i, EC 1.1.1.100
   H(+) + a 3-oxo-cis-Δ7-tetradecenoyl-[acp] + NADPH <-> a 3R-hydroxy cis Δ7-tetradecenoyl-[acp] + NADP(+)  (intracellular)
   Genes: MetaCyc_GH97_4471_MONOMER or MetaCyc_GH97_1584_MONOMER or MetaCyc_GH97_1792_MONOMER

12. MNXR20966_i, EC 4.2.1.59
   a 3R-hydroxy cis Δ7-tetradecenoyl-[acp] <-> a trans-Δ3-cis-Δ7-tetradecenoyl-[acp] + H2O  (intracellular)

13. MNXR20967_i, EC 1.3.1.10
   H(+) + a trans-Δ3-cis-Δ7-tetradecenoyl-[acp] + NADPH <-> a cis-Δ7-tetradecenoyl-[acp] + NADP(+)  (intracellular)
   Genes: MetaCyc_GH97_1379_MONOMER or MetaCyc_GH97_5010_MONOMER

14. MNXR37316_i, EC 2.3.1.41
   a 3-oxo-cis-Δ9-hexadecenoyl-[acp] + CO(2) + holo-[acyl-carrier protein] <-> a cis-Δ7-tetradecenoyl-[acp] + a malonyl-[acp]  (intracellular)

15. MNXR37413_i, EC 2.3.1.41
   a 3-oxo-pimelyl-[acp] methyl ester + CO(2) + holo-[acyl-carrier protein] <-> a glutaryl-[acp] methyl ester + a malonyl-[acp]  (intracellular)
   Genes: MetaCyc_GH97_1790_MONOMER or MetaCyc_GH97_1794_MONOMER or MetaCyc_GH97_3083_MONOMER or MetaCyc_GH97_3085_MONOMER

16. MNXR21508_i, EC 1.3.1.10
   H(+) + an enoylglutaryl-[acp] methyl ester + NADPH <-> a glutaryl-[acp] methyl ester + NADP(+)  (intracellular)
   Genes: MetaCyc_GH97_1379_MONOMER or MetaCyc_GH97_5010_MONOMER

17. primary_alcohol:NADP+ oxidoreductase (MNXR14636_i), EC 1.1.1.2, 1.1.1.71
   H(+) + aldehyde + NADPH <-> NADP(+) + a primary alcohol  (intracellular)
   Genes: MetaCyc_GH97_714_MONOMER or MetaCyc_GH97_1863_MONOMER or MetaCyc_GH97_3431_MONOMER
   KEGG R00625, R07328

18. MNXR37387_i, EC 1.1.2.8
   a primary alcohol + 2 an oxidized cytochrome c550 <-> aldehyde + 2 a reduced cytochrome c550  (intracellular)
   Genes: MetaCyc_GH97_714_MONOMER or MetaCyc_GH97_1863_MONOMER or MetaCyc_GH97_3431_MONOMER

19. aldehyde:NADP+ oxidoreductase (MNXR7114_i), EC 1.2.1.4, 1.2.1.5
   H2O + aldehyde + NADP(+) <-> 2 H(+) + NADPH + fatty acid anion  (intracellular)
   Genes: MetaCyc_GH97_3579_MONOMER or MetaCyc_GH97_3782_MONOMER or MetaCyc_GH97_5320_MONOMER or MetaCyc_GH97_5420_MONOMER or MetaCyc_GH97_94_MONOMER or MetaCyc_GH97_1583_MONOMER or MetaCyc_GH97_3039_MONOMER
   KEGG R00634

20. Carboxylic-ester hydrolase (MNXR59173_i), EC 3.1.1.1
   H(+) + fatty acid anion + a primary alcohol <-> carboxylic ester + H2O  (intracellular)
   Genes: MetaCyc_GH97_4358_MONOMER or MetaCyc_GH97_1192_MONOMER
   KEGG R00630

21. Monocarboxylic acid amide amidohydrolase (MNXR35946_i), EC 3.5.1.4
   H2O + monocarboxylic acid amide <-> H(+) + NH4(+) + fatty acid anion  (intracellular)
   Genes: MetaCyc_GH97_172_MONOMER or MetaCyc_GH97_381_MONOMER or MetaCyc_GH97_4520_MONOMER or MetaCyc_GH97_5865_MONOMER
   KEGG R03909

22. Acyl phosphate phosphohydrolase (MNXR6741_i), EC 3.6.1.7
   H(+) + fatty acid anion + phosphate <-> acyl monophosphate + H2O  (intracellular)
   Genes: MetaCyc_GH97_5749_MONOMER
   KEGG R00539

23. 1,2-Diacyl-sn-glycerol acylhydrolase (MNXR59385_i), EC 3.1.1.-, 3.1.1.3
   H2O + 1,2-diacyl-sn-glycerol <-> H(+) + 2-acylglycerol + fatty acid anion  (intracellular)
   KEGG R02688

24. MNXR63184_i
   2-acylglycerol <-> a monoacylglycerol  (intracellular)

25. N-Acyl-D-amino acid amidohydrolase (MNXR7062_i), EC 3.5.1.81
   H2O + a N-acyl-D-amino acid <-> fatty acid anion + a D-amino acid  (intracellular)
   Genes: MetaCyc_GH97_2380_MONOMER
   KEGG R02192

26. MNXR63220_i, EC 1.2.1.3
   H2O + fatty aldehyde + NAD(+) <-> H(+) + NADH(2-) + fatty acid anion  (intracellular)
   Genes: MetaCyc_GH97_4409_MONOMER or MetaCyc_GH97_1060_MONOMER or MetaCyc_GH97_4378_MONOMER or MetaCyc_GH97_4511_MONOMER

27. Acyl-CoA hydrolase (MNXR10704_i), EC 3.1.2.18, 3.1.2.19, 3.1.2.20
   H2O + acyl-CoA <-> H(+) + CoA + fatty acid anion  (intracellular)
   Genes: MetaCyc_GH97_1216_MONOMER
   KEGG R00383

28. 2-Propyn-1-al:NAD+ oxidoreductase (MNXR15207_i), EC 1.2.1.3
   H2O + prop-2-ynal + NAD(+) <-> 2 H(+) + NADH(2-) + propynoate  (intracellular)
   Genes: BMA10247_1063 or BMA10247_1591 or BMA10247_3050 or BMA10247_A0846 or BMA10247_A0980 or BMA10247_A1631
   KEGG R02940

29. pyruvate:NAD+ 2-oxidoreductase (CoA-acetylating) (MNXR4132_i), EC 1.2.1.-, 1.2.1.51, 1.2.4.1, 1.8.1.4, 2.3.1.12
   CoA + pyruvate + NAD(+) <-> NADH(2-) + CO(2) + acetyl-CoA(4-)  (intracellular)
   Genes: BMA10247_1002 or BMA10247_1500 or BMA10247_1501 or BMA10247_1502 or BMA10247_A0512 or BMA10247_A2299 or MetaCyc_GH97_4143_MONOMER
   KEGG R00209

30. Acetyl-CoA:carbon-dioxide ligase (ADP-forming) (MNXR48676_i), EC 6.4.1.2
   acetyl-CoA(4-) + Carboxybiotin-carboxyl-carrier protein <-> malonyl-CoA(5-) + Holo-[carboxylase]  (intracellular)
   Genes: BMA10247_1430 or BMA10247_3282 or BMA10247_3283 or BMA10247_A0532 or BMA10247_A2158
   KEGG R04386

31. biotin-carboxyl-carrier-protein:carbon-dioxide ligase (ADP-forming) (MNXR48675_i), EC 6.3.4.14
   ATP + bicarbonate + Holo-[carboxylase] <-> Carboxybiotin-carboxyl-carrier protein + ADP + phosphate  (intracellular)
   Genes: BMA10247_3282 or BMA10247_A2158 or BMA10247_1430 or BMA10247_3283 or BMA10247_A0532
   KEGG R04385

32. acetyl-CoA:phosphinothricin N-acetyltransferase (MNXR8812_i), EC 2.3.1.183
   H(+) + CoA + N-acetylphosphinatothricinate(2-) <-> acetyl-CoA(4-) + phosphinothricin(1-)  (intracellular)
   Genes: MetaCyc_GH97_4545_MONOMER or MetaCyc_GH97_1185_MONOMER
   KEGG R08938

33. MNXR22325_i, EC 2.3.1.16
   CoA + 3,22-dioxochol-4-en-24-oyl-CoA <-> acetyl-CoA(4-) + 3-oxo-23,24-bisnorchol-4-en-22-oyl-CoA  (intracellular)
   Genes: MetaCyc_GH97_4330_MONOMER or MetaCyc_GH97_5421_MONOMER or MetaCyc_GH97_1073_MONOMER

34. MNXR62627_i, EC 2.3.1.16
   CoA + 3-oxohexanoyl-CoA <-> acetyl-CoA(4-) + butanoyl-CoA  (intracellular)
   Genes: MetaCyc_GH97_4330_MONOMER or MetaCyc_GH97_5421_MONOMER or MetaCyc_GH97_1073_MONOMER

35. MNXR21332_i, EC 2.3.1.16
   CoA + 4-hydroxybenzoyl-acetyl-CoA <-> acetyl-CoA(4-) + 4-hydroxybenzoyl-CoA(4-)  (intracellular)
   Genes: MetaCyc_GH97_4330_MONOMER or MetaCyc_GH97_5421_MONOMER or MetaCyc_GH97_1073_MONOMER

36. MNXR63113_i, EC 2.3.1.16
   CoA + 3-oxodecanoyl-CoA <-> acetyl-CoA(4-) + octanoyl-CoA(4-)  (intracellular)
   Genes: MetaCyc_GH97_4330_MONOMER or MetaCyc_GH97_5421_MONOMER or MetaCyc_GH97_1073_MONOMER

37. MNXR61995_i, EC 2.3.1.16
   CoA + 3-oxo-fatty acyl-CoA(4-) <-> acetyl-CoA(4-) + a 2,3,4-saturated fatty acyl CoA  (intracellular)
   Genes: MetaCyc_GH97_4330_MONOMER or MetaCyc_GH97_5421_MONOMER or MetaCyc_GH97_1073_MONOMER

38. MNXR61858_i, EC 6.2.1.3
   diphosphate(3-) + AMP + a 2,3,4-saturated fatty acyl CoA <-> CoA + ATP + a 2,3,4-saturated fatty acid  (intracellular)
   Genes: MetaCyc_GH97_5841_MONOMER or MetaCyc_GH97_1032_MONOMER or MetaCyc_GH97_3018_MONOMER

39. MNXR64144_i, EC 1.2.1.-
   H2O + fatty aldehyde + NAD(+) <-> 2 H(+) + NADH(2-) + a 2,3,4-saturated fatty acid  (intracellular)
   Genes: MetaCyc_GH97_1060_MONOMER or MetaCyc_GH97_4378_MONOMER or MetaCyc_GH97_4511_MONOMER

40. MNXR64197_i, EC 3.1.2.2
   H2O + a 2,3,4-saturated fatty acyl CoA <-> H(+) + CoA + a 2,3,4-saturated fatty acid  (intracellular)

41. 2-Oxoglutarate dehydrogenase complex (MNXR595_i), EC 1.2.1.52, 1.2.4.2, 1.8.1.4, 2.3.1.61
   CoA + 2-oxoglutarate + NAD(+) <-> NADH(2-) + CO(2) + succinyl-CoA(5-)  (intracellular)
   Genes: BMA10247_1000 or BMA10247_1001 or BMA10247_1002 or BMA10247_1500 or BMA10247_A2299
   KEGG R08549

42. 3-methyl-2-oxobutanoate:[dihydrolipoyllysine-residue (2-methylpropanoyl)transferase] lipoyllysine 2-oxidoreductase (decarboxylating, acceptor-2-methylpropanoylating) (MNXR48459_i), EC 1.2.4.4
   H(+) + 3-methyl-2-oxobutanoate + Enzyme N6-(lipoyl)lysine <-> CO(2) + [Dihydrolipoyllysine-residue (2-methylpropanoyl)transferase] S-(2-methylpropanoyl)dihydrolipoyllysine  (intracellular)
   Genes: BMA10247_A2301 or BMA10247_A2302
   KEGG R01701

43. (S)-3-Methyl-2-oxopentanoate:[dihydrolipoyllysine-residue (2-methylpropanoyl)transferase] lipoyllysine 2-oxidoreductase (decarboxylating, acceptor-2-methylpropanoylating) (MNXR48658_i), EC 1.2.4.4
   H(+) + (S)-3-methyl-2-oxovalerate + Enzyme N6-(lipoyl)lysine <-> CO(2) + [Dihydrolipoyllysine-residue (2-methylpropanoyl)transferase] S-(2-methylbutanoyl)dihydrolipoyllysine  (intracellular)
   Genes: BMA10247_A2301 or BMA10247_A2302
   KEGG R04225

44. 4-methyl-2-oxopentanoate:[dihydrolipoyllysine-residue (2-methylpropanoyl)transferase] lipoyllysine 2-oxidoreductase (decarboxylating, acceptor-2-methylpropanoylating) (MNXR48460_i), EC 1.2.4.4
   H(+) + 4-methyl-2-oxopentanoate + Enzyme N6-(lipoyl)lysine <-> CO(2) + [Dihydrolipoyllysine-residue (2-methylpropanoyl)transferase] S-(3-methylbutanoyl)dihydrolipoyllysine  (intracellular)
   Genes: BMA10247_A2301 or BMA10247_A2302
   KEGG R01702

45. 2-oxoglutarate:[dihydrolipoyllysine-residue succinyltransferase]-lipoyllysine 2-oxidoreductase (decarboxylating, acceptor-succinylating) (MNXR48458_i), EC 1.2.4.2
   2 H(+) + 2-oxoglutarate + Enzyme N6-(lipoyl)lysine <-> CO(2) + [Dihydrolipoyllysine-residue succinyltransferase] S-succinyldihydrolipoyllysine  (intracellular)
   Genes: BMA10247_1000 or BMA10247_1001 or BMA10247_1002 or BMA10247_1500 or BMA10247_A2299
   KEGG R01700

46. R09094 (MNXR55423_i)
   H(+) + formate <-> CO(2) + H2  (intracellular)
   Genes: BMA10247_0180 or BMA10247_0181 or BMA10247_0182 or BMA10247_A0572 or BMA10247_A0573
   KEGG R09094

47. RXN-13158.c (MNXR5662_i), EC 1.1.1.85
   NAD(+) + (2R,3S)-3-isopropylmalate(2-) <-> NADH(2-) + CO(2) + 4-methyl-2-oxopentanoate  (intracellular)
   Genes: BMA10247_A0523 or MetaCyc_GH97_4056_MONOMER
   KEGG R10052

48. MNXR61998_i, EC 1.2.4.4
   H(+) + 4-methyl-2-oxopentanoate + an [apo BCAA dehydrogenase E2 protein] N6-lipoyl-L-lysine <-> a [apo BCAA dehydrogenase E2 protein] N6-S-[3-methylbutanoyl]dihydrolipoyl-L-lysine + CO(2)  (intracellular)
   Genes: MetaCyc_GH97_5815_MONOMER

49. MNXR63788_i, EC 2.3.1.41
   H(+) + a palmitoyl-[acp] + malonyl-CoA <-> a 3-oxo-stearoyl-[acp] + CoA + CO(2)  (intracellular)
   Genes: MetaCyc_GH97_1790_MONOMER or MetaCyc_GH97_1794_MONOMER or MetaCyc_GH97_3083_MONOMER or MetaCyc_GH97_3085_MONOMER

50. MNXR23932_i, EC 1.1.1.100
   H(+) + a 3-oxo-stearoyl-[acp] + NADPH <-> a (R)-3-hydroxystearoyl-[acp] + NADP(+)  (intracellular)
   Genes: MetaCyc_GH97_4471_MONOMER

51. MNXR23933_i, EC 4.2.1.59
   a trans-octadec-2-enoyl-[acp] + H2O <-> a (R)-3-hydroxystearoyl-[acp]  (intracellular)

52. MNXR23892_i, EC 1.1.1.100
   H(+) + a 3-oxo-cis-vaccenoyl-[acp] + NADPH <-> a (R)-3-hydroxy-cis-vaccenoyl-[acp] + NADP(+)  (intracellular)
   Genes: MetaCyc_GH97_4471_MONOMER

53. MNXR23893_i, EC 4.2.1.59
   a (R)-3-hydroxy-cis-vaccenoyl-[acp] <-> a cis-vaccen-2-enoyl-[acp] + H2O  (intracellular)

54. MNXR23894_i
   H(+) + a cis-vaccen-2-enoyl-[acp] + NADPH <-> a cis-vaccenoyl-[acp] + NADP(+)  (intracellular)

55. MNXR37890_i, EC 3.1.2.14
   H(+) + cis-vaccenate + holo-[acyl-carrier protein] <-> a cis-vaccenoyl-[acp] + H2O  (intracellular)

56. MNXR64031_i, EC 1.1.1.100
   H(+) + a cis,cis-delta13,25-3-oxo-C44:2-[acp] + NADPH <-> a cis,cis-delta13,25-3-hydroxyC44:2-[acp] + NADP(+)  (intracellular)
   Genes: MetaCyc_GH97_4471_MONOMER or MetaCyc_GH97_1584_MONOMER or MetaCyc_GH97_1792_MONOMER

57. MNXR64012_i, EC 1.1.1.100
   H(+) + a cis-delta19-3-oxo-C38:1-[acp] + NADPH <-> a cis-delta19-3-hydroxyC38:1-[acp] + NADP(+)  (intracellular)
   Genes: MetaCyc_GH97_4471_MONOMER

58. MNXR64043_i, EC 1.1.1.100
   H(+) + a cis-delta21-3-oxo-C40:1-[acp] + NADPH <-> a cis-delta21-3-hydroxyC40:1-[acp] + NADP(+)  (intracellular)
   Genes: MetaCyc_GH97_4471_MONOMER

59. MNXR64021_i, EC 1.1.1.100
   H(+) + a cis-delta11-3-oxo-C30:1-[acp] + NADPH <-> a cis-delta11-3-hydroxyC30:1-[acp] + NADP(+)  (intracellular)
   Genes: MetaCyc_GH97_4471_MONOMER

60. MNXR64035_i, EC 1.1.1.100
   H(+) + a cis-delta9-3-oxo-C28:1-[acp] + NADPH <-> a cis-delta9-3-hydroxyC28:1-[acp] + NADP(+)  (intracellular)
   Genes: MetaCyc_GH97_4471_MONOMER

61. MNXR64079_i, EC 1.1.1.100
   H(+) + a cis,cis-delta17,29-3-oxo-C48:2-[acp] + NADPH <-> a cis,cis-delta17,29-3-hydroxyC48:2-[acp] + NADP(+)  (intracellular)
   Genes: MetaCyc_GH97_4471_MONOMER or MetaCyc_GH97_1584_MONOMER or MetaCyc_GH97_1792_MONOMER

62. MNXR24381_i, EC 1.3.1.-
   a (1'-hydroxy-3',5'-dioxo-2'-(3''-oxobutanoyl)cyclohexyl)-3,5-dioxohexanethioate-[PKS-acp] + NADPH <-> a (1',5'-dihydroxy-3'-oxo-2'-(3''-oxobutanoyl)cyclohexyl)-3,5-dioxohexanethioate-[PKS-acp] + NADP(+)  (intracellular)
   Genes: MetaCyc_GH97_794_MONOMER or MetaCyc_GH97_2119_MONOMER or MetaCyc_GH97_3402_MONOMER

63. MNXR5632_i, EC 1.1.1.-, 1.1.1.42
   H(+) + oxalatosuccinate(3-) + NADPH <-> D-threo-isocitrate(3-) + NADP(+)  (intracellular)

64. MNXR3069_i, EC 1.1.1.42
   D-threo-isocitrate(3-) + NADP(+) <-> CO(2) + 2-oxoglutarate + NADPH  (intracellular)
   Genes: MetaCyc_GH97_133_MONOMER

65. MNXR62712_i, EC 2.6.1.-
   H(+) + 2-oxoglutarate + an aminated amine donor <-> L-glutamate + a deaminated amine donor  (intracellular)

66. MNXR63614_i, EC 6.3.5.11
   2 H2O + 2 ATP + 2 L-glutamine zwitterion + cobyrinate <-> 3 H(+) + 2 ADP + 2 L-glutamate + 2 phosphate + cob(II)yrinic acid a,c diamide(4-)  (intracellular)
   Genes: MetaCyc_GH97_875_MONOMER

67. MNXR62101_i, EC 1.16.8.1
   3 H(+) + flavin mononucleotide + 2 cob(I)yrinate a,c-diamide <-> FMNH2 + 2 cob(II)yrinic acid a,c diamide(4-)  (intracellular)

68. MNXR23444_i, EC 1.14.99.40
   H(+) + NADH(2-) + FMNH2 + dioxygen <-> 5,6-dimethylbenzimidazole + D-erythrose 4-phosphate(2-) + unknown + NAD(+)  (intracellular)

69. L-Histidinol:NAD+ oxidoreductase (MNXR2968_i), EC 1.1.1.23
   3 H(+) + 2 NADH(2-) + L-histidine zwitterion <-> L-histidinol(1+) + H2O + 2 NAD(+)  (intracellular)
   Genes: BMA10247_2765 or MetaCyc_GH97_2756_MONOMER
   KEGG R01158

70. MNXR63912_i, EC 1.6.5.3, 1.6.5.9
   H(+) + NADH(2-) + L-glutamine residue <-> an ubiquinol + NAD(+)  (intracellular)
   Genes: MetaCyc_GH97_3349_MONOMER

71. MNXR62271_i, EC 1.1.5.5
   ethanol + L-glutamine residue <-> an ubiquinol + acetaldehyde  (intracellular)
   Genes: MetaCyc_GH97_714_MONOMER or MetaCyc_GH97_1863_MONOMER or MetaCyc_GH97_3431_MONOMER

72. MNXR61961_i, EC 1.1.5.2
   beta-D-glucose + L-glutamine residue <-> an ubiquinol + D-glucono-1,5-lactone  (intracellular)

73. MNXR61470_i, EC 1.5.5.1
   a reduced electron-transfer flavoprotein + L-glutamine residue <-> an ubiquinol + an oxidized electron-transfer flavoprotein  (intracellular)
   Genes: MetaCyc_GH97_939_MONOMER

74. MNXR64189_i, EC 1.3.5.1
   succinate(2-) + L-glutamine residue <-> an ubiquinol + fumarate(2-)  (intracellular)
   Genes: MetaCyc_GH97_4032_MONOMER or MetaCyc_GH97_4034_MONOMER

75. MNXR63906_i, EC 1.10.3.-
   4 H(+) + 2 H2O + 2 L-glutamine residue <-> 4 H(+) + 2 an ubiquinol + dioxygen  (intracellular)
   Genes: MetaCyc_GH97_3760_MONOMER or MetaCyc_GH97_3762_MONOMER or MetaCyc_GH97_5619_MONOMER or MetaCyc_GH97_1714_MONOMER or MetaCyc_GH97_1715_MONOMER or MetaCyc_GH97_2858_MONOMER or MetaCyc_GH97_2859_MONOMER

76. MNXR62587_i, EC 1.10.3.10, 1.10.3.11
   5 H(+) + 2 H2O + 2 L-glutamine residue <-> 5 H(+) + 2 an ubiquinol + dioxygen  (intracellular)
   Genes: MetaCyc_GH97_3760_MONOMER or MetaCyc_GH97_3762_MONOMER or MetaCyc_GH97_5619_MONOMER or MetaCyc_GH97_1714_MONOMER or MetaCyc_GH97_1715_MONOMER or MetaCyc_GH97_2858_MONOMER or MetaCyc_GH97_2859_MONOMER

77. MNXR63940_i, EC 1.7.99.4
   nitrite + H2O + L-glutamine residue <-> an ubiquinol + nitrate  (intracellular)
   Genes: MetaCyc_GH97_4776_MONOMER or MetaCyc_GH97_1508_MONOMER or MetaCyc_GH97_1509_MONOMER or MetaCyc_GH97_1510_MONOMER or MetaCyc_GH97_1511_MONOMER

78. MNXR61449_i, EC 1.10.2.2
   2 a reduced c-type cytochrome + L-glutamine residue <-> an ubiquinol + 2 ferricytochrome c  (intracellular)
   Genes: MetaCyc_GH97_2737_MONOMER or MetaCyc_GH97_2738_MONOMER or MetaCyc_GH97_2739_MONOMER

79. MNXR63948_i, EC 1.3.5.2, 1.3.99.11
   (S)-dihydroorotate + L-glutamine residue <-> an ubiquinol + orotate  (intracellular)
   Genes: MetaCyc_GH97_765_MONOMER

80. MNXR63900_i, EC 1.1.5.3
   L-glutamine residue + sn-glycerol 3-phosphate(2-) <-> an ubiquinol + glycerone phosphate  (intracellular)

81. MNXR63907_i, EC 1.10.3.10
   8 H(+) + 2 H2O + 2 L-glutamine residue <-> 8 H(+) + 2 an ubiquinol + dioxygen  (intracellular)
   Genes: MetaCyc_GH97_3760_MONOMER or MetaCyc_GH97_3761_MONOMER or MetaCyc_GH97_3763_MONOMER or MetaCyc_GH97_1714_MONOMER or MetaCyc_GH97_1715_MONOMER or MetaCyc_GH97_1717_MONOMER or MetaCyc_GH97_1718_MONOMER

82. MNXR62045_i, EC 1.6.5.3
   5 H(+) + NADH(2-) + L-glutamine residue <-> 4 H(+) + an ubiquinol + NAD(+)  (intracellular)
   Genes: MetaCyc_GH97_3349_MONOMER or MetaCyc_GH97_413_MONOMER or MetaCyc_GH97_414_MONOMER or MetaCyc_GH97_415_MONOMER or MetaCyc_GH97_416_MONOMER or MetaCyc_GH97_417_MONOMER or MetaCyc_GH97_418_MONOMER or MetaCyc_GH97_419_MONOMER or MetaCyc_GH97_420_MONOMER or MetaCyc_GH97_421_MONOMER or MetaCyc_GH97_422_MONOMER or MetaCyc_GH97_423_MONOMER or MetaCyc_GH97_424_MONOMER or MetaCyc_GH97_425_MONOMER or MetaCyc_GH97_426_MONOMER

83. MNXR62394_i, EC 1.2.5.1
   H2O + pyruvate + L-glutamine residue <-> CO(2) + an ubiquinol + acetate  (intracellular)
   Genes: MetaCyc_GH97_4143_MONOMER

84. MNXR21696_i, EC 2.1.1.64
   H(+) + an ubiquinol + S-adenosyl-L-homocysteine <-> S-adenosyl-L-methionine + a demethylated ubiquinol  (intracellular)
   Genes: MetaCyc_GH97_191_MONOMER

85. MNXR61903_i, EC 2.1.1.80
   S-adenosyl-L-methionine + peptidyl-glutamate <-> a protein-L-glutamate--O5-methyl-ester + S-adenosyl-L-homocysteine  (intracellular)
   Genes: MetaCyc_GH97_3106_MONOMER

86. MNXR62022_i, EC 3.1.1.61
   methanol + peptidyl-glutamate <-> a protein-L-glutamate--O5-methyl-ester + H2O  (intracellular)
   Genes: MetaCyc_GH97_3794_MONOMER

87. MNXR57399_i, EC 2.1.1.189
   H(+) + 5-methyluracil747 in 23S rRNA + S-adenosyl-L-homocysteine <-> uracil747 in 23S rRNA + S-adenosyl-L-methionine  (intracellular)
   Genes: MetaCyc_GH97_1109_MONOMER

88. MNXR63937_i
   S-adenosyl-L-homocysteine + a protein containing methylthiolated aspartate <-> S-adenosyl-L-methionine + protein polypeptide chain  (intracellular)
   Genes: MetaCyc_GH97_1075_MONOMER

89. ATP:protein phosphotransferase (MNXR59119_i), EC 2.7.1.13, 2.7.11.1, 2.7.11.10, 2.7.11.11, 2.7.11.12, 2.7.11.13, 2.7.11.17, 2.7.11.21, 2.7.11.22, 2.7.11.24, 2.7.11.25, 2.7.11.30, 2.7.11.8, 2.7.11.9, 2.7.12.1, 2.7.12.2
   ATP + protein polypeptide chain <-> a phosphoprotein + ADP  (intracellular)
   Genes: MetaCyc_GH97_3985_MONOMER or MetaCyc_GH97_811_MONOMER or MetaCyc_GH97_2929_MONOMER or MetaCyc_GH97_3395_MONOMER
   KEGG R00162

90. MNXR61518_i, EC 2.4.1.109
   a dolichyl β-D-mannosyl phosphate + protein polypeptide chain <-> a dolichyl phosphate + an O-D-mannosyl-protein  (intracellular)
   Genes: MetaCyc_GH97_1148_MONOMER

91. MNXR61742_i, EC 3.4.11.15, 3.4.11.20, 3.4.11.21, 3.4.11.3, 3.4.11.6, 3.4.18.1, 3.4.21.-, 3.4.21.1, 3.4.21.10, 3.4.21.100, 3.4.21.102, 3.4.21.103, 3.4.21.106, 3.4.21.107, 3.4.21.108, 3.4.21.109, 3.4.21.112, 3.4.21.117, 3.4.21.118, 3.4.21.12, 3.4.21.19, 3.4.21.2, 3.4.21.20, 3.4.21.25, 3.4.21.26, 3.4.21.3, 3.4.21.34, 3.4.21.35, 3.4.21.36, 3.4.21.37, 3.4.21.39, 3.4.21.4, 3.4.21.48, 3.4.21.49, 3.4.21.50, 3.4.21.53, 3.4.21.57, 3.4.21.59, 3.4.21.61, 3.4.21.62, 3.4.21.63, 3.4.21.64, 3.4.21.65, 3.4.21.66, 3.4.21.67, 3.4.21.70, 3.4.21.71, 3.4.21.76, 3.4.21.78, 3.4.21.79, 3.4.21.80, 3.4.21.81, 3.4.21.82, 3.4.21.90, 3.4.21.91, 3.4.21.92, 3.4.21.93, 3.4.21.94, 3.4.21.96, 3.4.21.97, 3.4.21.99, 3.4.22.1, 3.4.22.10, 3.4.22.15, 3.4.22.16, 3.4.22.2, 3.4.22.25, 3.4.22.27, 3.4.22.3, 3.4.22.30, 3.4.22.31, 3.4.22.32, 3.4.22.33, 3.4.22.34, 3.4.22.35, 3.4.22.37, 3.4.22.38, 3.4.22.39, 3.4.22.41, 3.4.22.42, 3.4.22.43, 3.4.22.44, 3.4.22.46, 3.4.22.47, 3.4.22.48, 3.4.22.50, 3.4.22.51, 3.4.22.52, 3.4.22.6, 3.4.22.67, 3.4.22.7, 3.4.22.8, 3.4.23.1, 3.4.23.12, 3.4.23.16, 3.4.23.18, 3.4.23.19, 3.4.23.2, 3.4.23.20, 3.4.23.21, 3.4.23.22, 3.4.23.23, 3.4.23.24, 3.4.23.25, 3.4.23.26, 3.4.23.28, 3.4.23.29, 3.4.23.3, 3.4.23.30, 3.4.23.31, 3.4.23.32, 3.4.23.34, 3.4.23.40, 3.4.23.41, 3.4.23.42, 3.4.23.44, 3.4.23.47, 3.4.23.49, 3.4.23.5, 3.4.24.1, 3.4.24.11, 3.4.24.12, 3.4.24.15, 3.4.24.17, 3.4.24.18, 3.4.24.20, 3.4.24.21, 3.4.24.22, 3.4.24.23, 3.4.24.24, 3.4.24.25, 3.4.24.26, 3.4.24.27, 3.4.24.28, 3.4.24.29, 3.4.24.30, 3.4.24.31, 3.4.24.33, 3.4.24.34, 3.4.24.35, 3.4.24.36, 3.4.24.37, 3.4.24.38, 3.4.24.39, 3.4.24.40, 3.4.24.41, 3.4.24.42, 3.4.24.43, 3.4.24.44, 3.4.24.45, 3.4.24.46, 3.4.24.47, 3.4.24.48, 3.4.24.49, 3.4.24.50, 3.4.24.51, 3.4.24.52, 3.4.24.53, 3.4.24.54, 3.4.24.6, 3.4.24.60, 3.4.24.61, 3.4.24.62, 3.4.24.63, 3.4.24.65, 3.4.24.66, 3.4.24.67, 3.4.24.69, 3.4.24.72, 3.4.24.73, 3.4.24.74, 3.4.24.78, 3.4.24.81, 3.4.24.83, 3.4.24.85, 3.4.25.1, 5.3.4.1
   protein polypeptide chain <-> a peptide  (intracellular)
   Genes: MetaCyc_GH97_4594_MONOMER or MetaCyc_GH97_53_MONOMER or MetaCyc_GH97_1306_MONOMER or MetaCyc_GH97_1785_MONOMER or MetaCyc_GH97_2741_MONOMER or MetaCyc_GH97_1229_MONOMER or MetaCyc_GH97_2927_MONOMER or MetaCyc_GH97_1227_MONOMER or MetaCyc_GH97_4940_MONOMER

92. MNXR61786_i, EC 3.4.21.89
   H2O + a peptide with a leader sequence <-> a leader sequence + a peptide  (intracellular)
   Genes: MetaCyc_GH97_1782_MONOMER

93. MNXR61809_i, EC 3.4.24.57
   H2O + a O-sialoglycoprotein <-> a peptide  (intracellular)
   Genes: MetaCyc_GH97_1354_MONOMER or MetaCyc_GH97_3902_MONOMER

94. MNXR61739_i, EC 3.4.11.1, 3.4.11.14, 3.4.11.16, 3.4.11.9, 3.4.16.5, 3.4.17.1, 3.4.17.18, 3.4.17.19
   H2O + a peptide <-> an L-amino acid + a peptide  (intracellular)
   Genes: MetaCyc_GH97_4881_MONOMER or MetaCyc_GH97_5481_MONOMER or MetaCyc_GH97_1646_MONOMER or MetaCyc_GH97_2531_MONOMER

95. MNXR61750_i, EC 3.4.13.19
   dipeptide <-> 2 an L-amino acid  (intracellular)
   Genes: MetaCyc_GH97_5497_MONOMER

96. MNXR61741_i, EC 3.4.11.-, 3.4.11.13, 3.4.11.22, 3.4.11.23
   H2O + protein polypeptide chain <-> an L-amino acid + a peptide  (intracellular)
   Genes: MetaCyc_GH97_4881_MONOMER

97. MNXR61958_i, EC 2.3.2.2
   5-L-glutamyl amino acid + a peptide <-> a (5-L-glutamyl)-L-peptide + an L-amino acid  (intracellular)
   Genes: MetaCyc_GH97_2448_MONOMER or MetaCyc_GH97_2797_MONOMER or MetaCyc_GH97_4854_MONOMER

98. MNXR61783_i, EC 3.4.21.83, 3.4.24.16, 3.4.24.70
   oligopeptide <-> a peptide  (intracellular)
   Genes: MetaCyc_GH97_1501_MONOMER

99. MNXR61744_i, EC 3.4.11.18
   H2O + a protein with N-terminal methionine <-> L-methionine zwitterion + a peptide  (intracellular)
   Genes: MetaCyc_GH97_1327_MONOMER or MetaCyc_GH97_1388_MONOMER

100. MNXR63990_i, EC 2.8.1.8
   2 5'-deoxyadenosine + 2 L-methionine zwitterion + a [lipoyl-carrier protein] N6-lipoyl-L-lysine <-> 2 S-adenosyl-L-methionine + a [lipoyl-carrier protein] N6-octanoyl-L-lysine + 2 hydrogen sulfide  (intracellular)
   Genes: MetaCyc_GH97_3172_MONOMER

101. MNXR63989_i, EC 2.3.1.181
   an octanoyl-[acp] + lipoylprotein <-> a [lipoyl-carrier protein] N6-octanoyl-L-lysine + holo-[acyl-carrier protein]  (intracellular)
   Genes: MetaCyc_GH97_3173_MONOMER

102. MNXR63877_i
   ATP + octanoate + lipoylprotein <-> diphosphate(3-) + AMP + a [lipoyl-carrier protein] N6-octanoyl-L-lysine  (intracellular)

103. MNXR20176_i, EC 6.3.4.15
   a biotinylated [BCCP monomer] + diphosphate(3-) + AMP <-> a [biotin-carboxyl-carrier protein monomer] + ATP + biotin  (intracellular)
   Genes: MetaCyc_GH97_3190_MONOMER

104. MNXR49040_i, EC 2.8.1.6
   H(+) + biotin + 2 5'-deoxyadenosine + 2 L-methionine zwitterion + an unsulfurated sulfur acceptor <-> dethiobiotin(1-) + 2 S-adenosyl-L-methionine + S-sulfanyl-[acceptor]  (intracellular)
   Genes: MetaCyc_GH97_2260_MONOMER

105. MNXR49860_i, EC 2.8.1.-
   H(+) + S-adenosyl-L-homocysteine + 5'-deoxyadenosine + L-methionine zwitterion + an unsulfurated sulfur acceptor + 2-methylthio-N-6-isopentyl adenosine-37 tRNA <-> 2 S-adenosyl-L-methionine + N-6-isopentyl adenosine-37 tRNA + S-sulfanyl-[acceptor]  (intracellular)
   Genes: MetaCyc_GH97_4033_MONOMER or MetaCyc_GH97_2429_MONOMER

106. MNXR49618_i
   an L-cysteine desulfurase + S-sulfanyl-[acceptor] <-> an [L-cysteine desulfurase]-S-sulfanyl-L-cysteine + a sulfur acceptor  (intracellular)
   Genes: MetaCyc_GH97_3957_MONOMER or MetaCyc_GH97_4933_MONOMER or MetaCyc_GH97_1483_MONOMER

107. MNXR22265_i
   AMP + an L-cysteine desulfurase + a thiocarboxy-adenylated-[ThiS-Protein] <-> an [L-cysteine desulfurase]-S-sulfanyl-L-cysteine + a carboxy-adenylated-[ThiS sulfur-carrier protein]  (intracellular)

108. MNXR24160_i, EC 2.8.1.7
   L-cysteine zwitterion + an L-cysteine desulfurase <-> L-alanine zwitterion + an [L-cysteine desulfurase]-S-sulfanyl-L-cysteine  (intracellular)
   Genes: MetaCyc_GH97_3957_MONOMER or MetaCyc_GH97_4933_MONOMER or MetaCyc_GH97_1483_MONOMER or MetaCyc_GH97_1708_MONOMER

109. MNXR37414_i, EC 2.3.1.47
   H(+) + a pimelyl-[acp] + L-alanine zwitterion <-> 8-amino-7-oxononanoic acid zwitterion + CO(2) + holo-[acyl-carrier protein]  (intracellular)
   Genes: MetaCyc_GH97_2155_MONOMER or MetaCyc_GH97_2262_MONOMER

110. MNXR64084_i, EC 2.3.1.41
   a cis-delta15-C34:1-[acp] + a malonyl-[acp] <-> a cis-delta17-3-oxo-C36:1-[acp] + CO(2) + holo-[acyl-carrier protein]  (intracellular)
   Genes: MetaCyc_GH97_1790_MONOMER or MetaCyc_GH97_1794_MONOMER or MetaCyc_GH97_3083_MONOMER or MetaCyc_GH97_3085_MONOMER

111. MNXR64086_i, EC 1.1.1.100
   H(+) + a cis-delta17-3-oxo-C36:1-[acp] + NADPH <-> a cis-delta17-3-hydroxyC36:1-[acp] + NADP(+)  (intracellular)
   Genes: MetaCyc_GH97_4471_MONOMER

112. MNXR62516_i, EC 1.2.1.-
   H(+) + H(+) + apo-4'-lycopenoate + NADPH <-> apo-4'-lycopenal + H2O + NADP(+)  (intracellular)
   Genes: MetaCyc_GH97_3782_MONOMER or MetaCyc_GH97_5420_MONOMER or MetaCyc_GH97_94_MONOMER or MetaCyc_GH97_1583_MONOMER or MetaCyc_GH97_3039_MONOMER

113. RXN-14023
   glycolaldehyde + H(+) + NADPH <-> ethylene glycol + NADP(+)  (intracellular)
   Genes: MetaCyc_GH97_3782_MONOMER or MetaCyc_GH97_5420_MONOMER or MetaCyc_GH97_94_MONOMER or MetaCyc_GH97_1583_MONOMER or MetaCyc_GH97_3039_MONOMER

114. RXN-14050
   1-pyrroline-3-hydroxy-5-carboxylate + NADP(+) + 2 H2O <-> NADPH + H(+) + 4-hydroxy-L-glutamate: C5H8NO5  (intracellular)
   Genes: MetaCyc_GH97_3016_MONOMER

115. MNXR62624_i, EC 1.1.1.36
   H(+) + β-ketovaleryl-CoA + NADPH <-> (R)-3-hydroxyvaleryl-CoA + NADP(+)  (intracellular)
   Genes: MetaCyc_GH97_1077_MONOMER or MetaCyc_GH97_3729_MONOMER

116. MNXR63284_i, EC 1.1.1.36
   H(+) + NADPH + acetoacetyl-CoA <-> (R)-3-hydroxybutanoyl-CoA(4-) + NADP(+)  (intracellular)
   Genes: MetaCyc_GH97_1077_MONOMER or MetaCyc_GH97_3729_MONOMER

117. MNXR63991_i, EC 2.3.1.-
   CoA + a poly-β-hydroxybutyrate <-> (R)-3-hydroxybutanoyl-CoA(4-) + a poly-β-hydroxybutyrate  (intracellular)
   Genes: MetaCyc_GH97_3682_MONOMER or MetaCyc_GH97_1079_MONOMER

118. MNXR61633_i, EC 3.1.1.75
   (R)-3-hydroxybutanoate + a poly-β-hydroxybutyrate <-> H2O + a poly-β-hydroxybutyrate  (intracellular)
   Genes: MetaCyc_GH97_623_MONOMER

119. MNXR62894_i, EC 1.1.1.36
   H(+) + 3-oxo-fatty acyl-CoA(4-) + NADPH <-> NADP(+) + a (3R)-3-hydroxyacyl-CoA  (intracellular)
   Genes: MetaCyc_GH97_1077_MONOMER or MetaCyc_GH97_3729_MONOMER

120. MNXR22911_i, EC 4.2.1.119
   H2O + a trans-2-enoyl-CoA <-> a (3R)-3-hydroxyacyl-CoA  (intracellular)
   Genes: MetaCyc_GH97_3681_MONOMER or MetaCyc_GH97_433_MONOMER or MetaCyc_GH97_1199_MONOMER or MetaCyc_GH97_2800_MONOMER

121. MNXR22956_i, EC 4.2.1.17
   a cis-2-enoyl-CoA + H2O <-> a (3R)-3-hydroxyacyl-CoA  (intracellular)
   Genes: MetaCyc_GH97_3681_MONOMER or MetaCyc_GH97_1199_MONOMER or MetaCyc_GH97_2800_MONOMER or MetaCyc_GH97_439_MONOMER or MetaCyc_GH97_772_MONOMER or MetaCyc_GH97_2404_MONOMER or MetaCyc_GH97_3199_MONOMER or MetaCyc_GH97_5129_MONOMER or MetaCyc_GH97_5321_MONOMER or MetaCyc_GH97_5419_MONOMER or MetaCyc_GH97_5422_MONOMER

122. MNXR20609_i, EC 5.1.2.3
   a (3R)-3-hydroxyacyl-CoA <-> a (3S)-3-hydroxyacyl-CoA  (intracellular)
   Genes: MetaCyc_GH97_1199_MONOMER